# De Novo Triacylglycerol Biosynthesis TG(22:4(7Z,10Z,13Z,16Z)/20:1(11Z)/22:4(7Z,10Z,13Z,16Z)) (PW159215)

Organism: Bos taurus
Category: Metabolic
Propagated by homology from PW026182

## Description
A triglyceride (TG, triacylglycerol, TAG, or triacylglyceride) is an ester derived from glycerol and three fatty acids. Triglycerides are the main constituents of body fat in humans and other animals, as well as vegetable fat. They are also present in the blood to enable the bidirectional transference of adipose fat and blood glucose from the liver, and are a major component of human skin oils. (Wikipedia) De novo biosynthesis of triglycerides is also known as the phosphatidic acid pathway, and it is mainly associated with the liver and adipose tissue. All membrane-localized enzymes are coloured dark green in the image. First, dihydroxyacetone phosphate (or glycerone phosphate) from glycolysis is used by the cytosolic enzyme glycerol-3-phosphate dehydrogenase [NAD(+)] to synthesize sn-glycerol 3-phosphate. Second, the mitochondrial outer membrane enzyme glycerol-3-phosphate acyltransferase esterifies an acyl-group to the sn-1 position of sn-glycerol 3-phosphate to form 1-acyl-sn-glycerol 3-phosphate (lysophosphatidic acid or LPA). The next three steps are localized to the endoplasmic reticulum membrane. The enzyme 1-acyl-sn-glycerol-3-phosphate acyltransferase converts LPA into phosphatidic acid (1,2-diacyl-sn-glycerol 3-phosphate) by esterifying an acyl-group to the sn-2 position of the glycerol backbone. Next, magnesium-dependent phosphatidate phosphatase catalyzes the conversion of phosphatidic acid into diacylglycerol. Last, the enzyme diacylglycerol O-acyltransferase synthesizes triacylglycerol from diacylglycerol and a fatty acyl-CoA.

## Reactions among these elements
1. Dihydroxyacetone phosphate + NADH => Glycerol 3-phosphate + NAD; enzyme: Glycerol-3-phosphate dehydrogenase [NAD(+)], cytoplasmic (GPD1)
2. Adrenoyl-CoA + Glycerol 3-phosphate => Coenzyme A + LysoPA(22:4(7Z,10Z,13Z,16Z)/0:0); enzyme: Glycerol-3-phosphate acyltransferase (GNPAT)
3. LysoPA(22:4(7Z,10Z,13Z,16Z)/0:0) + Gondoyl-CoA => Coenzyme A + PA(22:4(7Z,10Z,13Z,16Z)/20:1(11Z)); enzyme: 1-Acyl-sn-glycerol-3-phosphate acyltransferase
4. PA(22:4(7Z,10Z,13Z,16Z)/20:1(11Z)) + Water => DG(22:4(7Z,10Z,13Z,16Z)/20:1(11Z)/0:0) + Phosphate; enzyme: Phosphatidate phosphatase
5. DG(22:4(7Z,10Z,13Z,16Z)/20:1(11Z)/0:0) + Adrenoyl-CoA => TG(22:4(7Z,10Z,13Z,16Z)/20:1(11Z)/22:4(7Z,10Z,13Z,16Z)) + Coenzyme A; enzyme: Diacylglycerol O-acyltransferase

## Proteins
Glycerol-3-phosphate dehydrogenase [NAD(+)], cytoplasmic (GPD1, Q5EA88)

## Metabolites
Adrenoyl-CoA; Coenzyme A; DG(22:4(7Z,10Z,13Z,16Z)/20:1(11Z)/0:0); Dihydroxyacetone phosphate; Glycerol 3-phosphate; Gondoyl-CoA; Hydrogen Ion; LysoPA(22:4(7Z,10Z,13Z,16Z)/0:0); NAD; NADH; PA(22:4(7Z,10Z,13Z,16Z)/20:1(11Z)); Phosphate; TG(22:4(7Z,10Z,13Z,16Z)/20:1(11Z)/22:4(7Z,10Z,13Z,16Z)); Water